PHAs Metabolism in an organism or community that the file does not name
Subsystem of 428_or_mb1_mdr_rdr_dp_mb2_lib_bz_fix (JorgeAEP/JorgeEspejel_MasterThesis), a genome-scale metabolic model of an organism or community that the file does not name. It holds 90 reactions and 3 genes.
The model file names no subsystems; reactions are grouped by the subsystem or pathway that their identifiers have in BiGG, VMH, KEGG or MetaCyc, so a group may be only a fragment of its pathway.

reaction | equation | compartment | EC | gene rule | PMID
3 Hydroxyacyl ACPCoA Transacylase | (R)-3-Hydroxytetradecanoyl-[acyl-carrier protein] + CoA <=> Acyl carrier protein + (R)-3-hydroxytetradecanoyl-coa | cytosol | - | - | -
3 hydroxyacyl Coa dehydratase   3R  3 hydroxytetradecanoyl CoA | (R)-3-hydroxytetradecanoyl-coa <=> H2O + Trans-Tetradec-2-enoyl-CoA | cytosol | - | IHNGAE_04399 | -
3R  3 Hydroxyacyl CoANADP oxidoreductase | 3-Oxotetradecanoyl-CoA + H+ + NADPH <=> (R)-3-hydroxytetradecanoyl-coa + NADP+ | cytosol | 1.1.1.36 | IHNGAE_02738 | -
R 3 Hydroxyacid Acyl CoA Synthetase  C100 | 3 hydroxydecanoic acid + ATP + CoA => (R)-Hydroxydecanoyl-CoA + AMP + Diphosphate | cytosol | - | IHNGAE_01433 | -
3 hydroxyacyl Coa dehydratase   3R  3 hydroxydecanoyl CoA | (R)-Hydroxydecanoyl-CoA <=> Trans-Dec-2-enoyl-CoA + H2O | cytosol | - | IHNGAE_04399 | -
3R  3 Hydroxyacyl CoANADP oxidoreductase | 3-Oxodecanoyl-CoA + H+ + NADPH <=> (R)-Hydroxydecanoyl-CoA + NADP+ | cytosol | 1.1.1.36 | IHNGAE_02738 | -
R 3 Hydroxyacid Acyl CoA Synthetase  C140 | 3 Hydroxytetradecanoic acid + ATP + CoA => (R)-3-hydroxytetradecanoyl-coa + AMP + Diphosphate | cytosol | - | IHNGAE_01433 | -
R 3 Hydroxyacid Acyl CoA Synthetase  C141 | 3 hydroxy cis myristol 7 en + ATP + CoA => (R)-3-hydroxy-cis-myristol-7-eoyl-CoA + AMP + Diphosphate | cytosol | - | IHNGAE_01433 | -
3 hydroxyacyl Coa dehydratase   3R  3 hydroxy  7Z  tetradecenyl CoA | (R)-3-hydroxy-cis-myristol-7-eoyl-CoA <=> H2O + Trans cis tetradeca 2 7 dienoyl CoA | cytosol | - | IHNGAE_04399 | -
R  Hydroxyacyl CoANADP oxidoreductase | 3 oxo 7Z tetradecenyl CoA + H+ + NADPH <=> (R)-3-hydroxy-cis-myristol-7-eoyl-CoA + NADP+ | cytosol | - | IHNGAE_02738 | -
R 3 Hydroxyacid Acyl CoA Synthetase  C40 | ATP + (R)-3-Hydroxybutanoate + CoA => (R)-3-Hydroxybutyryl-CoA + AMP + Diphosphate | cytosol | - | IHNGAE_01433 | -
R 3 Hydroxyacid Acyl CoA Synthetase  C50 | 3 Hydroxypentanoic acid + ATP + CoA => 3 Hydroxpypentoyl CoA + AMP + Diphosphate | cytosol | - | IHNGAE_01433 | -
3 hydroxyacyl Coa dehydratase   3R  3 hydroxypentanoyl CoA | 3 Hydroxpypentoyl CoA <=> H2O + Pent-2-enoyl-CoA | cytosol | - | IHNGAE_04399 | -
R 3 Hydroxyacid Acyl CoA Synthetase  C60 | 3 hydroxyhexanoic acid + ATP + CoA => (R)-Hydroxyhexanoyl-CoA + AMP + Diphosphate | cytosol | - | IHNGAE_01433 | -
3 hydroxyacyl Coa dehydratase   3R  3 hydroxyhexanoyl CoA | (R)-Hydroxyhexanoyl-CoA <=> H2O + Trans-Hex-2-enoyl-CoA | cytosol | - | IHNGAE_04399 | -
3R  3 Hydroxyacyl CoANADP oxidoreductase | 3-Oxohexanoyl-CoA + H+ + NADPH <=> (R)-Hydroxyhexanoyl-CoA + NADP+ | cytosol | 1.1.1.36 | IHNGAE_02738 | -
R 3 Hydroxyacid Acyl CoA Synthetase  C70 | 3 hydroxyheptanoic acid + ATP + CoA => 3 Hydroxyheptanoyl CoA + AMP + Diphosphate | cytosol | - | IHNGAE_01433 | -
3 hydroxyacyl Coa dehydratase   3R  3 hydroxyheptanoyl CoA | 3 Hydroxyheptanoyl CoA <=> H2O + Hep 2 enoyl CoA | cytosol | - | IHNGAE_04399 | -
3R  3 Hydroxyacyl CoANADP oxidoreductase | 3 oxoheptanoyl CoA + H+ + NADPH <=> 3 Hydroxyheptanoyl CoA + NADP+ | cytosol | - | IHNGAE_02738 | -
3 Hydroxy 4 Acetylthiobutanoyl CoA Hydrolase | 3 Hydroxy 4 acetylthiobutanyl CoA + H2O => 3 Hydroxy 4 acetylthiobutanoic acid + CoA + H+ | cytosol | - | - | -
3R  3 Hydroxyacyl CoANADP oxidoreductase | 3 oxo 4Z decenoyl CoA + H+ + NADPH <=> 3 Hydroxy 4Z decenoyl CoA + NADP+ | cytosol | - | IHNGAE_02738 | -
3 hydroxyacyl Coa dehydratase   R  3 hydroxy  4Z  decenyl CoA | 3 Hydroxy 4Z decenoyl CoA <=> 2 trans 4 cis decadienoyl CoA + H2O | cytosol | - | IHNGAE_04399 | -
R hydroxy phenyl acyl CoA thioesterase  C101 | 3 Hydroxy 4Z decenoyl CoA + H2O => 3 Hydroxy 4Z decenic acid + CoA + H+ | cytosol | - | - | -
R 3 Hydroxyacid Acyl CoA Synthetase  C101 | 3 Hydroxy 4Z decenic acid + ATP + CoA => 3 Hydroxy 4Z decenoyl CoA + AMP + Diphosphate | cytosol | - | IHNGAE_01433 | -
R  Hydroxyacyl CoANADP oxidoreductase | 3-Oxododecanoyl-CoA + H+ + NADPH <=> (R)-3-Hydroxydodecanoyl-CoA + NADP+ | cytosol | - | IHNGAE_02738 | -
3 hydroxyacyl Coa dehydratase   3R  3 hydroxydodecanoyl CoA | (R)-3-Hydroxydodecanoyl-CoA <=> Trans-Dodec-2-enoyl-CoA + H2O | cytosol | - | IHNGAE_04399 | -
R hydroxy acyl CoA thioesterase  C120 | (R)-3-Hydroxydodecanoyl-CoA + H2O => 3 Hydroxydodecanoic acid + CoA + H+ | cytosol | - | - | -
R 3 Hydroxyacid Acyl CoA Synthetase  C120 | 3 Hydroxydodecanoic acid + ATP + CoA => (R)-3-Hydroxydodecanoyl-CoA + AMP + Diphosphate | cytosol | - | IHNGAE_01433 | -
R  Hydroxyacyl CoANADP oxidoreductase | 3 oxo 5Z dodedecenyl CoA + H+ + NADPH <=> (R)-Hydroxydodecanoyl-5-en-CoA + NADP+ | cytosol | - | IHNGAE_02738 | -
3 hydroxyacyl Coa dehydratase   3R  3 hydroxy  5Z  dodedecenyl CoA | (R)-Hydroxydodecanoyl-5-en-CoA <=> Trans cis dodedeca 2 5 dienoyl CoA + H2O | cytosol | - | IHNGAE_04399 | -
R hydroxy acyl CoA thioesterase  C121 | (R)-Hydroxydodecanoyl-5-en-CoA + H2O => 3 Hydroxydodecanoic 5 en acid + CoA + H+ | cytosol | - | - | -
R 3 Hydroxyacid Acyl CoA Synthetase  C121 | 3 Hydroxydodecanoic 5 en acid + ATP + CoA => (R)-Hydroxydodecanoyl-5-en-CoA + AMP + Diphosphate | cytosol | - | IHNGAE_01433 | -
R  Hydroxyacyl CoANADP oxidoreductase | 3 oxo 6Z dodedecenyl CoA + H+ + NADPH <=> 3 hydroxy 6Z dodedecenyl CoA + NADP+ | cytosol | - | IHNGAE_02738 | -
3 hydroxyacyl Coa dehydratase   R  3 hydroxy  6Z  dodedecenyl CoA | 3 hydroxy 6Z dodedecenyl CoA <=> Trans cis dodedec 2 6 dienoyl CoA + H2O | cytosol | - | IHNGAE_04399 | -
R hydroxy acyl CoA thioesterase  C121d6 | 3 hydroxy 6Z dodedecenyl CoA + H2O => 3 Hydroxydodecanoic 6 en acid + CoA + H+ | cytosol | - | - | -
R 3 Hydroxyacid Acyl CoA Synthetase  C121d6 | 3 Hydroxydodecanoic 6 en acid + ATP + CoA => 3 hydroxy 6Z dodedecenyl CoA + AMP + Diphosphate | cytosol | - | IHNGAE_01433 | -
R  Hydroxyacyl CoANADP oxidoreductase | 3 oxo 5Z tetradecenyl CoA + H+ + NADPH <=> 3 hydroxy 5Z tetradecenyl CoA + NADP+ | cytosol | - | IHNGAE_02738 | -
3 hydroxyacyl Coa dehydratase   3R  3 hydroxy  5Z  tetradecenyl CoA | 3 hydroxy 5Z tetradecenyl CoA <=> H2O + Trans cis tetradeca 2 5 dienoyl CoA | cytosol | - | IHNGAE_04399 | -
R hydroxy acyl CoA thioesterase  C141 | 3 hydroxy 5Z tetradecenyl CoA + H2O => 3 hydroxy 5Z tetradecenic acid + CoA + H+ | cytosol | - | - | -
R 3 Hydroxyacid Acyl CoA Synthetase  C141 | 3 hydroxy 5Z tetradecenic acid + ATP + CoA => 3 hydroxy 5Z tetradecenyl CoA + AMP + Diphosphate | cytosol | - | IHNGAE_01433 | -
R  Hydroxyacyl CoANADP oxidoreductase | 3 oxo 5Z 8Z tetradec dienyl CoA + H+ + NADPH <=> 3 hydroxy 5Z 8Z tetradecedienyl CoA + NADP+ | cytosol | - | IHNGAE_02738 | -
3 hydroxyacyl Coa dehydratase   3R  3 hydroxy 5Z 8Z  tetradecedienyl CoA | 3 hydroxy 5Z 8Z tetradecedienyl CoA <=> H2O + Trans cis cis tetradec 2 5 8 trienoyl CoA | cytosol | - | IHNGAE_04399 | -
R hydroxy acyl CoA thioesterase  C142 | 3 hydroxy 5Z 8Z tetradecedienyl CoA + H2O => 3 hydroxy 5Z 8Z tetradecedienic acid + CoA + H+ | cytosol | - | - | -
R 3 Hydroxyacid Acyl CoA Synthetase  C142 | 3 hydroxy 5Z 8Z tetradecedienic acid + ATP + CoA => 3 hydroxy 5Z 8Z tetradecedienyl CoA + AMP + Diphosphate | cytosol | - | IHNGAE_01433 | -
3R  3 Hydroxyacyl CoANADP oxidoreductase | 3-Oxooctanoyl-CoA + H+ + NADPH <=> (R)-Hydroxyoctanoyl-CoA + NADP+ | cytosol | 1.1.1.36 | IHNGAE_02738 | -
3 hydroxyacyl Coa dehydratase   3R  3 hydroxyoctanoyl CoA | (R)-Hydroxyoctanoyl-CoA <=> H2O + Trans-Oct-2-enoyl-CoA | cytosol | - | IHNGAE_04399 | -
R hydroxy acyl CoA thioesterase  C80 | (R)-Hydroxyoctanoyl-CoA + H2O => 3 hydroxyoctanoic acid + CoA + H+ | cytosol | - | - | -
R 3 Hydroxyacid Acyl CoA Synthetase  C80 | 3 hydroxyoctanoic acid + ATP + CoA => (R)-Hydroxyoctanoyl-CoA + AMP + Diphosphate | cytosol | - | IHNGAE_01433 | -
3R  3 Hydroxyacyl CoANADP oxidoreductase | 3 Oxononanoyl CoA + H+ + NADPH <=> 3 Hydroxynonanoyl CoA + NADP+ | cytosol | - | IHNGAE_02738 | -
3 hydroxyacyl Coa dehydratase   3R  3 hydroxynonanoyl CoA | 3 Hydroxynonanoyl CoA <=> H2O + Nona 2 enoyl CoA | cytosol | - | IHNGAE_04399 | -
R hydroxy acyl CoA thioesterase  C90 | 3 Hydroxynonanoyl CoA + H2O => 3 hydroxynonanoic acid + CoA + H+ | cytosol | - | - | -
R 3 Hydroxyacid Acyl CoA Synthetase  C90 | 3 hydroxynonanoic acid + ATP + CoA => 3 Hydroxynonanoyl CoA + AMP + Diphosphate | cytosol | - | IHNGAE_01433 | -
R  Hydroxyacyl CoANADP oxidoreductase | 3 Oxophenyldecanoyl CoA + H+ + NADPH <=> 3 Hydroxyphenyldecanoyl CoA + NADP+ | cytosol | - | IHNGAE_02738 | -
3 hydroxyacyl Coa dehydratase   3R  3 hydroxyphenyldecanoyl CoA | 3 Hydroxyphenyldecanoyl CoA <=> H2O + Phenyl deca 2 enoyl CoA | cytosol | - | IHNGAE_04399 | -
R hydroxy phenyl acyl CoA thioesterase  Phenyl C100 | 3 Hydroxyphenyldecanoyl CoA + H2O => 3 Hydroxy 10 phenyldecanoic acid + CoA + H+ | cytosol | - | - | -
R 3 Hydroxyacid Acyl CoA Synthetase  Phenyl C100 | 3 Hydroxy 10 phenyldecanoic acid + ATP + CoA => 3 Hydroxyphenyldecanoyl CoA + AMP + Diphosphate | cytosol | - | IHNGAE_01433 | -
R  Hydroxyacyl CoANADP oxidoreductase | 3 Oxophenylbutanoyl CoA + H+ + NADPH <=> 3 Hydroxyphenylbutanoyl CoA + NADP+ | cytosol | - | IHNGAE_02738 | -
3 hydroxyacyl Coa dehydratase   3R  3 hydroxyphenylbutanoyl CoA | 3 Hydroxyphenylbutanoyl CoA <=> H2O + 4 Phenyl but 2 enoyl CoA | cytosol | - | IHNGAE_04399 | -
R hydroxy phenyl acyl CoA thioesterase  Phenyl C40 | 3 Hydroxyphenylbutanoyl CoA + H2O => 3 Hydroxyphenylbutanoic acid + CoA + H+ | cytosol | - | - | -
R 3 Hydroxyacid Acyl CoA Synthetase  Phenyl C40 | 3 Hydroxyphenylbutanoic acid + ATP + CoA => 3 Hydroxyphenylbutanoyl CoA + AMP + Diphosphate | cytosol | - | IHNGAE_01433 | -
R  Hydroxyacyl CoANADP oxidoreductase | 3 Oxophenylpentanoyl CoA + H+ + NADPH <=> 3 Hydroxyphenylpentanoyl CoA + NADP+ | cytosol | - | IHNGAE_02738 | -
3 hydroxyacyl Coa dehydratase   3R  3 hydroxyphenylpentanoyl CoA | 3 Hydroxyphenylpentanoyl CoA <=> H2O + Phenyl pent 2 enoyl CoA | cytosol | - | IHNGAE_04399 | -
R hydroxy phenyl acyl CoA thioesterase  Phenyl C50 | 3 Hydroxyphenylpentanoyl CoA + H2O => 3 Hydroxy 5 phenylpentanoic acic + CoA + H+ | cytosol | - | - | -
R 3 Hydroxyacid Acyl CoA Synthetase  Phenyl C50 | 3 Hydroxy 5 phenylpentanoic acic + ATP + CoA => 3 Hydroxyphenylpentanoyl CoA + AMP + Diphosphate | cytosol | - | IHNGAE_01433 | -
R  Hydroxyacyl CoANADP oxidoreductase | 3 Oxophenylhexanoyl CoA + H+ + NADPH <=> 3 Hydroxyphenylhexanoyl CoA + NADP+ | cytosol | - | IHNGAE_02738 | -
3 hydroxyacyl Coa dehydratase   3R  3 hydroxyphenylhexanoyl CoA | 3 Hydroxyphenylhexanoyl CoA <=> H2O + Phenyl hexa 2 enoyl CoA | cytosol | - | IHNGAE_04399 | -
R hydroxy phenyl acyl CoA thioesterase  Phenyl C60 | 3 Hydroxyphenylhexanoyl CoA + H2O => 3 Hydroxy 6 phenylhexanoic acid + CoA + H+ | cytosol | - | - | -
R 3 Hydroxyacid Acyl CoA Synthetase  Phenyl C60 | 3 Hydroxy 6 phenylhexanoic acid + ATP + CoA => 3 Hydroxyphenylhexanoyl CoA + AMP + Diphosphate | cytosol | - | IHNGAE_01433 | -
R  Hydroxyacyl CoANADP oxidoreductase | 3 Oxophenylheptanoyl CoA + H+ + NADPH <=> 3 Hydroxyphenylheptanoyl CoA + NADP+ | cytosol | - | IHNGAE_02738 | -
3 hydroxyacyl Coa dehydratase   3R  3 hydroxyphenylheptanoyl CoA | 3 Hydroxyphenylheptanoyl CoA <=> H2O + Phenyl hepta 2 enoyl CoA | cytosol | - | IHNGAE_04399 | -
R hydroxy phenyl acyl CoA thioesterase  Phenyl C70 | 3 Hydroxyphenylheptanoyl CoA + H2O => 3 Hydroxy 7 phenylheptanoic acid + CoA + H+ | cytosol | - | - | -
R 3 Hydroxyacid Acyl CoA Synthetase  Phenyl C70 | 3 Hydroxy 7 phenylheptanoic acid + ATP + CoA => 3 Hydroxyphenylheptanoyl CoA + AMP + Diphosphate | cytosol | - | IHNGAE_01433 | -
R  Hydroxyacyl CoANADP oxidoreductase | 3 Oxophenyloctanoyl CoA + H+ + NADPH <=> 3 Hydroxyphenyloctanoyl CoA + NADP+ | cytosol | - | IHNGAE_02738 | -
3 hydroxyacyl Coa dehydratase   3R  3 hydroxyphenyloctanoyl CoA | 3 Hydroxyphenyloctanoyl CoA <=> H2O + Phenyl octa 2 enoyl CoA | cytosol | - | IHNGAE_04399 | -
R hydroxy phenyl acyl CoA thioesterase  Phenyl C80 | 3 Hydroxyphenyloctanoyl CoA + H2O => 3 Hydroxy 8 phenyloctanoic acid + CoA + H+ | cytosol | - | - | -
R 3 Hydroxyacid Acyl CoA Synthetase  Phenyl C80 | 3 Hydroxy 8 phenyloctanoic acid + ATP + CoA => 3 Hydroxyphenyloctanoyl CoA + AMP + Diphosphate | cytosol | - | IHNGAE_01433 | -
R  Hydroxyacyl CoANADP oxidoreductase | 3 Oxophenylnonanoyl CoA + H+ + NADPH <=> 3 Hydroxyphenylnonanoyl CoA + NADP+ | cytosol | - | IHNGAE_02738 | -
3 hydroxyacyl Coa dehydratase   3R  3 hydroxyphenylnonanoyl CoA | 3 Hydroxyphenylnonanoyl CoA <=> H2O + Phenyl nona 2 enoyl CoA | cytosol | - | IHNGAE_04399 | -
R hydroxy phenyl acyl CoA thioesterase  Phenyl C90 | 3 Hydroxyphenylnonanoyl CoA + H2O => 3 Hydroxy 9 phenylnonanoic acid + CoA + H+ | cytosol | - | - | -
R 3 Hydroxyacid Acyl CoA Synthetase  Phenyl C90 | 3 Hydroxy 9 phenylnonanoic acid + ATP + CoA => 3 Hydroxyphenylnonanoyl CoA + AMP + Diphosphate | cytosol | - | IHNGAE_01433 | -
R  Hydroxyacyl CoANADP oxidoreductase | 3 Oxo 6 acetylthiohexanoyl CoA + H+ + NADPH <=> 3 Hydroxy 6 acetylthiohexanoyl CoA + NADP+ | cytosol | - | IHNGAE_02738 | -
3 hydroxyacyl Coa dehydratase   3R  3 hydroxy 6 acetylthiohexanoyl CoA | 3 Hydroxy 6 acetylthiohexanoyl CoA <=> 6 acetylthiohex 2 enoyl CoA + H2O | cytosol | - | IHNGAE_04399 | -
R hydroxy acetylthio acyl CoA thioesterase  Acetylthio C60 | 3 Hydroxy 6 acetylthiohexanoyl CoA + H2O => 3 Hydroxy 6acetylthiohexanoic acid + CoA + H+ | cytosol | - | - | -
R 3 Hydroxyacid Acyl CoA Synthetase  Acetylthio C60 | 3 Hydroxy 6acetylthiohexanoic acid + ATP + CoA => 3 Hydroxy 6 acetylthiohexanoyl CoA + AMP + Diphosphate | cytosol | - | IHNGAE_01433 | -
R 3 Hydroxyacid Acyl CoA Synthetase  C160 | 3 Hydroxyhexadecanoic acid + ATP + CoA => 3 Hydroxyhexadecanoyl CoA + AMP + Diphosphate | cytosol | - | IHNGAE_01433 | -
3 hydroxyacyl Coa dehydratase   3R  3 hydroxyhexadecanoyl CoA | 3 Hydroxyhexadecanoyl CoA <=> H2O + Trans-Hexadec-2-enoyl-CoA | cytosol | - | IHNGAE_04399 | -
R hydroxy acyl CoA thioesterase  C160 | 3 Hydroxyhexadecanoyl CoA + H2O => 3 Hydroxyhexadecanoic acid + CoA + H+ | cytosol | - | - | -
R 3 Hydroxyacid Acyl CoA Synthetase  Acetylthio C40 | 3 Hydroxy 4 acetylthiobutanoic acid + ATP + CoA => 3 Hydroxy 4 acetylthiobutanyl CoA + AMP + Diphosphate | cytosol | - | IHNGAE_01433 | -
3 hydroxyacyl Coa dehydratase   3R  3 hydroxy 4 acetylthiobutanoyl CoA | 3 Hydroxy 4 acetylthiobutanyl CoA <=> 4 acetylthiobut 2 enoyl CoA + H2O | cytosol | - | IHNGAE_04399 | -
R hydroxy acetylthio acyl CoA thioesterase  Acetylthio C40 | 3 Hydroxy 4 acetylthiobutanyl CoA + H2O => 3 Hydroxy 4 acetylthiobutanoic acid + CoA + H+ | cytosol | - | - | -

Genes: IHNGAE_01433, IHNGAE_04399, IHNGAE_02738